EMBL GEMs Escherichia coli O157 H7 str Sakai Sakai substr RIMD 0509952: Glycolysis / Gluconeogenesis
Organism: Escherichia coli O157 H7 str Sakai Sakai substr RIMD 0509952
25 reactions and 45 genes.
The model file names no subsystems; reactions are grouped by the subsystem or pathway that their identifiers have in BiGG, VMH, KEGG or MetaCyc, so a group may be only a fragment of its pathway.

1. Alcohol dehydrogenase (ethanol, NADP), EC 1.1.1.1, 1.1.1.184, 1.1.1.2
   Ethanol + NADP+ <-> Acetaldehyde + H+ + NADPH  (cytosol)
   Genes: NP_308406.1 or NP_308674.1 or NP_313268.2

2. Enolase, EC 4.2.1.11
   D-Glycerate 2-phosphate <-> H2O + Phosphoenolpyruvate  (cytosol)
   Genes: NP_311666.1

3. Pyruvate kinase, EC 2.7.1.40
   ADP + H+ + Phosphoenolpyruvate -> ATP + Pyruvate  (cytosol)
   Genes: NP_309500.1 or NP_310410.1 or NP_310591.1

4. Pyruvate dehydrogenase, EC 2.3.1.12
   CoA + NAD+ + Pyruvate -> Acetyl-CoA + CO2 + NADH  (cytosol)
   Genes: NP_308145.1 and NP_308146.1 and NP_308147.1

5. Phosphoenolpyruvate synthase, EC 2.7.9.2
   ATP + H2O + Pyruvate -> AMP + 2 H+ + Phosphoenolpyruvate + Phosphate  (cytosol)
   Genes: NP_310436.1

6. Glucose-1-phosphatase, EC 3.1.3.10
   D-Glucose 1-phosphate + H2O -> D-Glucose + Phosphate  (periplasm)
   Genes: NP_309185.1

7. Glucose 6 phosphate isomerase, EC 5.3.1.9
   Beta D glucose 6 phosphate <-> D-Fructose 6-phosphate  (cytosol)

8. Fructose 6-phosphate aldolase, EC 4.1.2
   D-Fructose 6-phosphate <-> Dihydroxyacetone + Glyceraldehyde 3-phosphate  (cytosol)
   Genes: NP_308930.3 or NP_312902.1

9. Fructose-bisphosphate aldolase, EC 4.1.2.13
   D-Fructose 1,6-bisphosphate <-> Dihydroxyacetone phosphate + Glyceraldehyde 3-phosphate  (cytosol)
   Genes: NP_310151.1 or NP_310509.1 or NP_310927.2 or NP_311823.1 or NP_313096.1

10. Triose-phosphate isomerase, EC 5.3.1.1
   Dihydroxyacetone phosphate <-> Glyceraldehyde 3-phosphate  (cytosol)
   Genes: NP_312871.1

11. Glyceraldehyde-3-phosphate dehydrogenase, EC 1.2.1.59
   Glyceraldehyde 3-phosphate + NAD+ + Phosphate <-> 3-Phospho-D-glyceroyl phosphate + H+ + NADH  (cytosol)
   Genes: NP_310049.1 or NP_310515.1

12. Phosphoglycerate kinase, EC 2.7.2.3
   3-Phospho-D-glycerate + ATP <-> 3-Phospho-D-glyceroyl phosphate + ADP  (cytosol)
   Genes: NP_311824.1

13. Phosphofructokinase, EC 2.7.1.11
   ATP + D-Fructose 6-phosphate -> ADP + D-Fructose 1,6-bisphosphate + H+  (cytosol)
   Genes: NP_310456.3 or NP_312868.1

14. Fructose-bisphosphatase, EC 3.1.3.11
   D-Fructose 1,6-bisphosphate + H2O -> D-Fructose 6-phosphate + Phosphate  (cytosol)
   Genes: NP_311833.1 or NP_312877.1 or NP_313236.1

15. Glucose-6-phosphate isomerase, EC 5.3.1.9
   D-Glucose 6-phosphate <-> D-Fructose 6-phosphate  (cytosol)
   Genes: NP_313035.1

16. Phosphoglycerate mutase, EC 5.4.2.12
   D-Glycerate 2-phosphate <-> 3-Phospho-D-glycerate  (cytosol)
   Genes: NP_308810.1 or NP_308823.3 or NP_312517.1 or NP_313380.1

17. Glucose-1-phosphatase, EC 3.1.3.10
   D-Glucose 1-phosphate + H2O -> D-Glucose + Phosphate  (cytosol)
   Genes: NP_309185.1

18. Hexokinase (D-glucose:ATP), EC 2.7.1.2
   ATP + D-Glucose -> ADP + D-Glucose 6-phosphate + H+  (cytosol)
   Genes: NP_308733.1 or NP_310327.1 or NP_311295.1

19. Glucose-6-phosphate phosphatase, EC 3.1.3.9
   D-Glucose 6-phosphate + H2O -> D-Glucose + Phosphate  (cytosol)
   Genes: NP_308926.1 or NP_308951.2

20. 1,4-alpha-glucan branching enzyme (glycogen -> bglycogen), EC 2.4.1.18
   Glycogen -> Branching glycogen  (cytosol)
   Genes: NP_312304.1

21. Glycogen phosphorylase, EC 2.4.1.1
   Branching glycogen + Phosphate -> D-Glucose 1-phosphate  (cytosol)
   Genes: NP_312286.1 or NP_312300.1

22. Glucose-1-phosphate adenylyltransferase, EC 2.7.7.27
   ATP + D-Glucose 1-phosphate + H+ -> ADPglucose + Diphosphate  (cytosol)
   Genes: NP_312302.1

23. Glycogen synthase (ADPGlc), EC 2.4.1.21
   ADPglucose -> ADP + Glycogen + H+  (cytosol)
   Genes: NP_052687.1 or NP_312301.1

24. Glycogen phosphorylase
   Glycogen + Phosphate -> D-Glucose 1-phosphate  (cytosol)
   Genes: NP_312286.1 or NP_312300.1

25. Glycogen debranching enzyme (bglycogen -> glycogen), EC 2.4.1.18
   Branching glycogen -> Glycogen  (cytosol)
   Genes: NP_312303.1

Genes: NP_308406.1, NP_308674.1, NP_313268.2, NP_311666.1, NP_308930.3, NP_312902.1, NP_310151.1, NP_310509.1, NP_310927.2, NP_311823.1, NP_313096.1, NP_311833.1, NP_312877.1, NP_313236.1, NP_309185.1, NP_308926.1, NP_308951.2, NP_310049.1, NP_310515.1, NP_312304.1, NP_312286.1, NP_312300.1, NP_052687.1, NP_312301.1, NP_312303.1, NP_312302.1, NP_308733.1, NP_310327.1, NP_311295.1, NP_308145.1, NP_308146.1, NP_308147.1, NP_310456.3, NP_312868.1, NP_313035.1, NP_311824.1, NP_308810.1, NP_308823.3, NP_312517.1, NP_313380.1, NP_310436.1, NP_309500.1, NP_310410.1, NP_310591.1, NP_312871.1